One subsystem of GapfilledCSC031 (pnnl-predictive-phenomics/concerto), a genome-scale metabolic model of an organism or community that the file does not name: 31 reactions and 9 genes.
The model file names no subsystems; reactions are grouped by the subsystem or pathway that their identifiers have in BiGG, VMH, KEGG or MetaCyc, so a group may be only a fragment of its pathway.

reaction | equation | compartment | EC | gene rule | PMID
2-Acetolactate methylmutase | (S)-2-Acetolactate → 2-Oxo-3-hydroxyisovalerate | cytosol | - | LFNDFJ_05025 | -
(R)-2,3-Dihydroxy-3-methylbutanoate:NADP+ oxidoreductase | (R)-2,3-Dihydroxy-3-methylbutanoate + Nicotinamide adenine dinucleotide phosphate ⇌ 2-Oxo-3-hydroxyisovalerate + H+ + Nicotinamide adenine dinucleotide phosphate - reduced | cytosol | - | LFNDFJ_05025 | -
Aminopeptidase | Gly asn L + H2O ⇌ L-Asparagine + Glycine | cytosol | - | LFNDFJ_13100 | -
Aminopeptidase | Gly asp L + H2O ⇌ L-Aspartate + Glycine | cytosol | - | LFNDFJ_13100 | -
Aminopeptidase | Ala L asp L + H2O ⇌ L-Alanine + L-Aspartate | cytosol | - | LFNDFJ_13100 | -
L-alanine dehydrogenase | L-Alanine + H2O + Nicotinamide adenine dinucleotide → H+ + Nicotinamide adenine dinucleotide - reduced + Ammonium + Pyruvate | cytosol | 1.4.1.1 | LFNDFJ_17760 | -
Aminopeptidase | Ala-Gln + H2O ⇌ L-Alanine + L-Glutamine | cytosol | - | LFNDFJ_13100 | -
Aminopeptidase | H2O + H+ + Met L ala L C8H16N2O3S ⇌ L-Alanine + L-Methionine | cytosol | - | LFNDFJ_13100 | -
Aminopeptidase | Ala-L-Thr-L + H2O ⇌ L-Alanine + L-Threonine | cytosol | - | LFNDFJ_13100 | -
Aminopeptidase | L-alanylglycine + H2O ⇌ L-Alanine + Glycine | cytosol | - | LFNDFJ_13100 | -
Aminopeptidase | Ala L glu L + H2O ⇌ L-Alanine + L-Glutamate | cytosol | - | LFNDFJ_13100 | -
Aminopeptidase | Ala-Leu + H2O ⇌ L-Alanine + L-Leucine | cytosol | - | LFNDFJ_13100 | -
Aminopeptidase | Ala-His + H2O ⇌ L-Alanine + L-Histidine | cytosol | - | LFNDFJ_13100 | -
Gly-Leu aminopeptidase | Gly-Leu + H2O ⇌ Glycine + L-Leucine + H+ | cytosol | - | LFNDFJ_13100 | -
Aminopeptidase | Gly-Gln + H2O ⇌ L-Glutamine + Glycine | cytosol | - | LFNDFJ_13100 | -
Pyridoxal-5-phosphate synthase | Glyceraldehyde 3-phosphate + L-Glutamine + Alpha-D-Ribose 5-phosphate → L-Glutamate + 3 H2O + H+ + Phosphate + Pyridoxal 5'-phosphate | cytosol | - | LFNDFJ_03570 or (LFNDFJ_03565 and LFNDFJ_03570) | -
Aminopeptidase | Gly glu L + H2O ⇌ L-Glutamate + Glycine | cytosol | - | LFNDFJ_13100 | -
Ornithine transacetylase | N2-Acetyl-L-ornithine + L-Glutamate ⇌ N-Acetyl-L-glutamate + Ornithine | cytosol | 2.3.1.35 | LFNDFJ_01285 | -
Ornithine cyclodeaminase | Ornithine → Ammonium + L-Proline | cytosol | - | LFNDFJ_13085 | -
Aminopeptidase | Gly-Met + H2O ⇌ Glycine + L-Methionine | cytosol | - | LFNDFJ_13100 | -
Gly-Cys aminopeptidase | Gly-Cys + H2O ⇌ L-Cysteine + Glycine + H+ | cytosol | - | LFNDFJ_13100 | -
Gly-Phe aminopeptidase | Gly-Phe + H2O ⇌ Glycine + L-Phenylalanine + H+ | cytosol | - | LFNDFJ_13100 | -
Gly-Try aminopeptidase | Gly-Tyr + H2O ⇌ Glycine + L-Tyrosine + H+ | cytosol | - | LFNDFJ_13100 | -
Phospho-threonine phosphatase | H2O + L-Threonine O-3-phosphate ⇌ Phosphate + L-Threonine | cytosol | - | - | -
Aminopeptidase | Gly pro L C7H12N2O3 + H2O → Glycine + H+ + L-Proline | cytosol | - | LFNDFJ_13100 | -
Aminopeptidase | H2O + Proline-histidine-glutamine tripeptide → L-Glutamate + L-Histidine + L-Proline | cytosol | - | LFNDFJ_13100 | -
Aminopeptidase | H2O + Lysine-glutamine-glycine tripeptide → L-Glutamate + Glycine + L-Lysine | cytosol | - | LFNDFJ_13100 | -
Aminopeptidase | Glycine-glycine-glutamine tripeptide + H2O → L-Glutamine + 2 Glycine | cytosol | - | LFNDFJ_13100 | -
Aminopeptidase | H2O + Serine-glutamine-glycine tripeptide → L-Glutamate + Glycine + L-Serine | cytosol | - | LFNDFJ_13100 | -
Histidinol-phosphatase | H2O + L-Histidinol phosphate → L-Histidinol + Phosphate | cytosol | - | LFNDFJ_02125 | -
PUTA3 | L-Glutamate 5-semialdehyde + H2O + Nicotinamide adenine dinucleotide → L-Glutamate + 2 H+ + Nicotinamide adenine dinucleotide - reduced | cytosol | 1.2.1.88, 1.5.1.12 | LFNDFJ_14910 | -

Subsystem: Amino Acid Metabolism